One subsystem of AGORA2 Staphylococcus aureus M1531, a genome-scale metabolic model of Staphylococcus aureus M1531, version 2.01: 9 reactions and 14 genes.

- 2 Acetyl-CoA ⇌ Acetoacetyl-CoA + CoA in the cytosol. Acetyl Coenzyme A C-Acetyltransferase (EC 2.3.1.9), encoded by (UEG_RS05150 or UEG_RS06180 or UEG_RS04555) or (UEG_RS06180 or UEG_RS05150).
- chorismate + L-glutamine → anthranilate + L-glutamate + H+ + Pyruvate in the cytosol. anthranilate synthase (EC 4.1.3.27), encoded by 1158500.3.1136_1.peg or 1158500.3.1137_2.peg.
- anthranilate + 5-Phospho-alpha-D-ribose 1-diphosphate → Diphosphate + N-(5-Phospho-D-ribosyl)anthranilate in the cytosol. anthranilate phosphoribosyltransferase (EC 2.4.2.18), encoded by 1158500.3.1138_5.peg.
- N-(5-Phospho-D-ribosyl)anthranilate ⇌ 1-(2-Carboxyphenylamino)-1-deoxy-D-ribulose 5-phosphate in the cytosol. phosphoribosylanthranilate isomerase (EC 5.3.1.24), encoded by 1158500.3.1140_6.peg.
- 1-(2-Carboxyphenylamino)-1-deoxy-D-ribulose 5-phosphate + H+ → C-(3-Indolyl)-glycerol 3-phosphate + CO2 + H2O in the cytosol. indole-3-glycerol-phosphate synthase (EC 4.1.1.48), encoded by 1158500.3.1139_9.peg.
- C-(3-Indolyl)-glycerol 3-phosphate + L-serine → Glyceraldehyde 3-phosphate + H2O + L-tryptophan in the cytosol. tryptophan synthase (indoleglycerol phosphate) (EC 4.2.1.20), encoded by 1158500.3.1141_11.peg or 1158500.3.1142_10.peg.
- C-(3-Indolyl)-glycerol 3-phosphate ⇌ Glyceraldehyde 3-phosphate + Indole in the cytosol. (1S,2R)-1-C-(indol-3-yl)glycerol 3-phosphate (EC 4.2.1.20), encoded by UEG_RS09755 and UEG_RS09760.
- Indole + L-serine → H2O + L-tryptophan in the cytosol. tryptophan synthase (indole) (EC 4.2.1.122, 4.2.1.20), encoded by UEG_RS09755 and UEG_RS09760.
- chorismate + Ammonium → anthranilate + H2O + H+ + Pyruvate in the cytosol. anthranilate synthase 2 (EC 4.1.3.27), encoded by UEG_RS09730 and UEG_RS09735.

Genes: UEG_RS05150, UEG_RS06180, UEG_RS04555, 1158500.3.1138_5.peg, 1158500.3.1136_1.peg, 1158500.3.1137_2.peg, UEG_RS09730, UEG_RS09735, 1158500.3.1139_9.peg, 1158500.3.1140_6.peg, 1158500.3.1141_11.peg, 1158500.3.1142_10.peg, UEG_RS09755, UEG_RS09760

Subsystem: Tryptophan metabolism